filtered-Reactions.tbl (DriesClose/Validation-PaRMMoSaHN): chlorpyrifos degradation
Organism: an organism or community that the file does not name
3 reactions and 1 gene.

1. rxn03721, EC 3.1.8.1
   H2O + DNTP ⇌ H+ + PNP + DETP  (cytosol)
   Genes: NOEMGP_22335
   KEGG R05421; MetaNetX MNXR109569

2. rxn03837, EC 3.1.8.1
   H2O + Paraoxon ⇌ H+ + PNP + Diethylphosphoric acid  (cytosol)
   Genes: NOEMGP_22335
   KEGG R05548; MetaNetX MNXR109675

3. rxn11584, EC 3.1.8.1
   H2O + Aryl dialkyl phosphate ⇌ H+ + Phenol + Dialkyl phosphate  (cytosol)
   Genes: NOEMGP_22335
   KEGG R03979; MetaNetX MNXR108565